4A10 (sirno/niche_expansion_data): Tyrosine metabolism
Organism: an organism or community that the file does not name
7 reactions and 7 genes.
The model file names no subsystems; reactions are grouped by the subsystem or pathway that their identifiers have in BiGG, VMH, KEGG or MetaCyc, so a group may be only a fragment of its pathway.

- 3-(4-Hydroxyphenyl)pyruvate + O2 -> CO2 + Homogentisate in the cytosol. 4 Hydroxyphenylpyruvateoxygen oxidoreductase (EC 1.13.11.27), encoded by SEED_fig_1060_7_peg_884.
- O2 + Homogentisate -> H+ + 4 Maleylacetoacetate in the cytosol. Homogentisateoxygen 1 2 oxidoreductase  decyclizing (EC 1.13.11.5), encoded by SEED_fig_1060_7_peg_2215.
- 4 Maleylacetoacetate -> 4 Fumarylacetoacetate in the cytosol. Maleylacetoacetate isomerase (EC 5.2.1.2), encoded by SEED_fig_1060_7_peg_2220.
- H2O + 4 Fumarylacetoacetate -> Acetoacetate + Fumarate + H+ in the cytosol. Fumarylacetoacetase (EC 3.7.1.2), encoded by SEED_fig_1060_7_peg_2216.
- H2O + NAD+ + 2-Hydroxy-5-carboxymethylmuconate-Semialdehyde -> 2 H+ + NADH + 5-Carboxymethyl-2-hydroxymuconate in the cytosol. 4 carboxy 2 hydroxymuconate 6 semialdehyde dehydrogenase (EC 1.2.1.60), no gene assigned.
- 2-Hydroxyhepta-2-4-dienedioate <-> 2-Oxohept-3-ene-1,7-dioate in the cytosol. 2-hydroxyhepta-2,4-diene-1,7-dioate isomerase, encoded by SEED_fig_1060_7_peg_1716 or SEED_fig_1060_7_peg_2964.
- H2O + 2-Oxohept-3-ene-1,7-dioate -> 2,4-Dihydroxyhept-2-enedioate in the cytosol. 2-oxo-hept-3-ene-1,7-dioate hydratase (EC 4.2.1.-), encoded by SEED_fig_1060_7_peg_2542.

Genes: SEED_fig_1060_7_peg_884, SEED_fig_1060_7_peg_2216, SEED_fig_1060_7_peg_2215, SEED_fig_1060_7_peg_1716, SEED_fig_1060_7_peg_2964, SEED_fig_1060_7_peg_2220, SEED_fig_1060_7_peg_2542